Amino acids and related molecules in an organism or community that the file does not name
Subsystem of SRR9222396.asm1 (Gibbons-Lab/2021_microbiome_course_data), a genome-scale metabolic model of an organism or community that the file does not name. It holds 17 reactions and 11 genes.
The model file names no subsystems; reactions are grouped by the subsystem or pathway that their identifiers have in BiGG, VMH, KEGG or MetaCyc, so a group may be only a fragment of its pathway.

reaction | equation | compartment | EC | gene rule | PMID
Tetrahydrodipicolinate acetyltransferase | Acetyl-CoA + H2O + 2,3,4,5-Tetrahydrodipicolinate <=> N Acetyl L 2 amino 6 oxopimelate + CoA | cytosol | 2.3.1.-, 2.3.1.89 | - | -
Acetyl L L diaminopimelate aminotransferase | N Acetyl L 2 amino 6 oxopimelate + L-Glutamate => N6 Acetyl LL 2 6 diaminopimelate + 2-Oxoglutarate | cytosol | - | k141_219_26 | -
N6 acetyl LL 2 6 diaminoheptanedioate amidohydrolase | N6 Acetyl LL 2 6 diaminopimelate + H2O <=> LL-2,6-Diaminoheptanedioate + Acetate | cytosol | - | - | -
Histidinol phosphate transaminase | L-Glutamate + 3-(Imidazol-4-yl)-2-oxopropyl phosphate <=> 2-Oxoglutarate + L-Histidinol phosphate | cytosol | 2.6.1.9 | k141_162_46 or k141_162_48 | -
Dihydroxy acid dehydratase  2 3 dihydroxy 3 methylpentanoate | (R)-2,3-Dihydroxy-3-methylpentanoate => R 2 Oxo 3 methylpentanoate + H2O | cytosol | - | k141_225_12 | -
Isoleucine dehydrogenase | H2O + L-Isoleucine + NAD+ <=> R 2 Oxo 3 methylpentanoate + H+ + NADH + Ammonium | cytosol | 1.4.1.20, 1.4.1.9 | - | -
Imidazole glycerol 3 phosphate synthase | L-Glutamine + 5-[(5-phospho-1-deoxyribulos-1-ylamino)methylideneamino]-1-(5-phosphoribosyl)imidazole-4-carboxamide => 5-Amino-1-(5-Phospho-D-ribosyl)imidazole-4-carboxamide + D-erythro-1-(Imidazol-4-yl)glycerol 3-phosphate + L-Glutamate + H+ | cytosol | 2.4.2.-, 4.1.3.- | k141_162_44 or (k141_162_44 and k141_162_46) | -
Imidazoleglycerol phosphate dehydratase | D-erythro-1-(Imidazol-4-yl)glycerol 3-phosphate => H2O + 3-(Imidazol-4-yl)-2-oxopropyl phosphate | cytosol | 4.2.1.19 | k141_162_47 | -
L methionine S oxide reductase  trdrd | L Methionine S oxide + Reduced thioredoxin => H2O + L-Methionine + Oxidized thioredoxin | cytosol | 1.8.4.13, 1.8.4.14 | k141_121_9 | -
L methionine R oxide  H2O2 | Hydrogen peroxide + L-Methionine => H2O + L methionine R oxide | cytosol | - | k141_121_9 | -
L methionine R oxide reductase  trdrd | L methionine R oxide + Reduced thioredoxin => H2O + L-Methionine + Oxidized thioredoxin | cytosol | - | k141_121_9 | -
Ornithine carbamoyltransferase | Carbamoyl phosphate + L Ornithine <=> L-Citrulline + H+ + Phosphate | cytosol | 2.1.3.3 | k141_173_8 | -
Phosphoribosyl AMP cyclohydrolase | H2O + 1-(5-Phosphoribosyl)-AMP => 1-(5-Phosphoribosyl)-5-[(5-phosphoribosylamino)methylideneamino]imidazole-4-carboxamide | cytosol | 3.5.4.19 | k141_162_42 | -
Sulfinoalanine decarboxylase | L-Cysteate + H+ => CO2 + Taurine | cytosol | 4.1.1.15, 4.1.1.29 | - | -
O succinylhomoserine lyase  methanethiol | Methanethiol + O-Succinyl-L-homoserine => H+ + L-Methionine + Succinate | cytosol | 4.2.99.9 | k141_74_29 | -
Tryptophanase  L cysteine | L-Cysteine + H2O => Hydrogen sulfide + Ammonium + Pyruvate | cytosol | 4.4.1.1, 4.4.1.28, 4.4.1.8 | k141_74_29 | -
2 keto 4 methylthiobutyrate transamination | 2-keto-4-methylthiobutyrate + L-Aspartate => L-Methionine + Oxaloacetate | cytosol | - | k141_246_70 | -

Genes: k141_219_26, k141_225_12, k141_162_46, k141_162_48, k141_162_44, k141_162_47, k141_121_9, k141_173_8, k141_162_42, k141_74_29, k141_246_70